Pathway: Carbon fixation in photosynthetic organisms - Thermomonas sp. XSG
KEGG pathway thex00710
Organism: Thermomonas sp. XSG (Prokaryotes > Bacteria > other Gammaproteobacteria > Thermomonas)
The steps and any description are KEGG's general ones. This genome's genes are matched to them by orthology.
Only part of this genome's gene assignments is listed here.
Class: Metabolism > Energy metabolism

[C4-dicarboxylic acid cycle, NADP - malic enzyme type (module M00172, partly present)]
(1) Phosphoenolpyruvate => Oxaloacetate. Orthophosphate + Oxaloacetate <=> H2O + Phosphoenolpyruvate + CO2 (R00345, EC 4.1.1.31). Catalysed by phosphoenolpyruvate carboxylase: ppc (ICG51_000972).
(2) Oxaloacetate => (S)-Malate. Reaction R00343.
(3) (S)-Malate <=> Pyruvate + CO2. (S)-Malate + NADP+ <=> Pyruvate + CO2 + NADPH + H+ (R00216, EC 1.1.1.40). Catalysed by malate dehydrogenase (oxaloacetate-decarboxylating)(NADP+): ICG51_000949.
(4) Pyruvate => Phosphoenolpyruvate. Reaction R00206.

[Further reactions]
* 3-Phospho-D-glyceroyl phosphate => D-Glyceraldehyde 3-phosphate. D-Glyceraldehyde 3-phosphate + Orthophosphate + NAD+ <=> 3-Phospho-D-glyceroyl phosphate + NADH + H+ (R01061, EC 1.2.1.12). Catalysed by glyceraldehyde 3-phosphate dehydrogenase (phosphorylating): gap (ICG51_001924).
* D-Glyceraldehyde 3-phosphate <=> Glycerone phosphate (R01015, EC 5.3.1.1). Catalysed by triosephosphate isomerase (TIM): ICG51_000560.
* D-Fructose 6-phosphate + D-Glyceraldehyde 3-phosphate <=> D-Erythrose 4-phosphate + D-Xylulose 5-phosphate (R01067, EC 2.2.1.1). Catalysed by transketolase: tkt (ICG51_001915).
* D-Erythrose 4-phosphate + D-Fructose 6-phosphate => Sedoheptulose 7-phosphate + D-Glyceraldehyde 3-phosphate. Sedoheptulose 7-phosphate + D-Glyceraldehyde 3-phosphate <=> D-Erythrose 4-phosphate + D-Fructose 6-phosphate (R08575, EC 2.2.1.2). Catalysed by transaldolase: tal (ICG51_001610).
* Sedoheptulose 7-phosphate + D-Glyceraldehyde 3-phosphate <=> D-Ribose 5-phosphate + D-Xylulose 5-phosphate (R01641, EC 2.2.1.1). Catalysed by transketolase: tkt.
* D-Ribose 5-phosphate <=> D-Ribulose 5-phosphate (R01056, EC 5.3.1.6). Catalysed by ribose 5-phosphate isomerase A: rpiA (ICG51_001839).
